A KEGG organism pathway
Organism: Escherichia coli O104:H4 2011C-3493 (EAEC) (Prokaryotes > Bacteria > Enterobacteria > Escherichia) (part 4 of 10)
Genes are placed on KEGG's reference pathway by orthology. The organism may not use every step.

Reaction sequence 30
4) 5-Aminopentanoate <=> 5-Oxopentanoate. 5-Aminopentanoate + 2-Oxoglutarate <=> 5-Oxopentanoate + L-Glutamate (R02274, EC 2.6.1.48). Catalysed by 4-aminobutyrate aminotransferase / (S)-3-amino-2-methylpropionate transaminase / 5-aminovalerate transaminase: O3K_06240.
5) 5-Oxopentanoate <=> Glutarate. 5-Oxopentanoate + NAD+ + H2O <=> Glutarate + NADH + H+ (R02401, EC 1.2.1.20). Catalysed by succinate-semialdehyde dehydrogenase / glutarate-semialdehyde dehydrogenase: gabD (O3K_06245).
6) Glutarate + 2-Oxoglutarate <=> (S)-2-Hydroxyglutarate + Succinate. Glutarate + 2-Oxoglutarate + Oxygen <=> (S)-2-Hydroxyglutarate + Succinate + CO2 (R12216, EC 1.14.11.64). Catalysed by glutarate dioxygenase: O3K_06255.
7) (S)-2-Hydroxyglutarate <=> 2-Oxoglutarate. (S)-2-Hydroxyglutarate + Quinone <=> 2-Oxoglutarate + Hydroquinone (R12217, EC 1.1.5.13). Catalysed by (S)-2-hydroxyglutarate dehydrogenase: O3K_06250.

Reaction sequence 31
1) D-Fructose 6-phosphate <=> D-Glucosamine 6-phosphate. L-Glutamine + D-Fructose 6-phosphate <=> L-Glutamate + D-Glucosamine 6-phosphate (R00768, EC 2.6.1.16). Catalysed by glutamine---fructose-6-phosphate transaminase (isomerizing): O3K_25175.
2) D-Glucosamine 6-phosphate <=> alpha-D-Glucosamine 1-phosphate. alpha-D-Glucosamine 1-phosphate <=> D-Glucosamine 6-phosphate (R02060, EC 5.4.2.10). Catalysed by phosphoglucosamine mutase: glmM (O3K_03060).
3) alpha-D-Glucosamine 1-phosphate <=> N-Acetyl-alpha-D-glucosamine 1-phosphate. Acetyl-CoA + alpha-D-Glucosamine 1-phosphate <=> CoA + N-Acetyl-alpha-D-glucosamine 1-phosphate (R05332, EC 2.3.1.157). Catalysed by bifunctional UDP-N-acetylglucosamine pyrophosphorylase / glucosamine-1-phosphate N-acetyltransferase: glmU (O3K_25170).
4) N-Acetyl-alpha-D-glucosamine 1-phosphate <=> UDP-N-acetyl-alpha-D-glucosamine. UTP + N-Acetyl-alpha-D-glucosamine 1-phosphate <=> Diphosphate + UDP-N-acetyl-alpha-D-glucosamine (R00416, EC 2.7.7.23). Catalysed by bifunctional UDP-N-acetylglucosamine pyrophosphorylase / glucosamine-1-phosphate N-acetyltransferase: glmU.
5) UDP-N-acetyl-alpha-D-glucosamine <=> UDP-N-acetyl-3-(1-carboxyvinyl)-D-glucosamine. Phosphoenolpyruvate + UDP-N-acetyl-alpha-D-glucosamine <=> UDP-N-acetyl-3-(1-carboxyvinyl)-D-glucosamine + Orthophosphate (R00660, EC 2.5.1.7). Catalysed by UDP-N-acetylglucosamine 1-carboxyvinyltransferase: O3K_02995.
6) UDP-N-acetyl-3-(1-carboxyvinyl)-D-glucosamine <=> UDP-N-acetylmuramate. UDP-N-acetylmuramate + NAD+ <=> UDP-N-acetyl-3-(1-carboxyvinyl)-D-glucosamine + NADH + H+ (R03191, EC 1.3.1.98). Catalysed by UDP-N-acetylmuramate dehydrogenase: murB (O3K_23980). Alternatively: UDP-N-acetylmuramate + NADP+ <=> UDP-N-acetyl-3-(1-carboxyvinyl)-D-glucosamine + NADPH + H+ (R03192, EC 1.3.1.98). Catalysed by UDP-N-acetylmuramate dehydrogenase: murB.

Reaction sequence 32
1) Chorismate <=> Anthranilate. Chorismate + Ammonia <=> Anthranilate + Pyruvate + H2O (R00985, EC 4.1.3.27). Catalysed by anthranilate synthase component I: O3K_14025; anthranilate synthase/phosphoribosyltransferase: O3K_14030. Alternatively: Chorismate + L-Glutamine <=> Anthranilate + Pyruvate + L-Glutamate (R00986, EC 4.1.3.27). Catalysed by anthranilate synthase component I: O3K_14025; anthranilate synthase/phosphoribosyltransferase: O3K_14030.
2) Anthranilate <=> N-(5-Phospho-D-ribosyl)anthranilate. N-(5-Phospho-D-ribosyl)anthranilate + Diphosphate <=> Anthranilate + 5-Phospho-alpha-D-ribose 1-diphosphate (R01073, EC 2.4.2.18). Catalysed by anthranilate synthase/phosphoribosyltransferase: O3K_14030.
3) N-(5-Phospho-D-ribosyl)anthranilate <=> 1-(2-Carboxyphenylamino)-1-deoxy-D-ribulose 5-phosphate (R03509, EC 5.3.1.24). Catalysed by indole-3-glycerol phosphate synthase / phosphoribosylanthranilate isomerase: O3K_14035.
4) 1-(2-Carboxyphenylamino)-1-deoxy-D-ribulose 5-phosphate <=> Indoleglycerol phosphate. 1-(2-Carboxyphenylamino)-1-deoxy-D-ribulose 5-phosphate <=> Indoleglycerol phosphate + CO2 + H2O (R03508, EC 4.1.1.48). Catalysed by indole-3-glycerol phosphate synthase / phosphoribosylanthranilate isomerase: O3K_14035.
5) Indoleglycerol phosphate <=> L-Tryptophan. L-Serine + Indoleglycerol phosphate <=> L-Tryptophan + D-Glyceraldehyde 3-phosphate + H2O (R02722, EC 4.2.1.20). Catalysed by tryptophan synthase alpha chain: trpA (O3K_14045); tryptophan synthase beta chain: O3K_14040.

Reaction sequence 33
1) L-Glutamine <=> Carbamoyl phosphate. 2 ATP + L-Glutamine + HCO3- + H2O <=> 2 ADP + Orthophosphate + L-Glutamate + Carbamoyl phosphate (R00575, EC 6.3.5.5). Catalysed by carbamoyl-phosphate synthase large subunit: carB (O3K_21380); carbamoyl-phosphate synthase small subunit: O3K_21385.
2) Carbamoyl phosphate <=> N-Carbamoyl-L-aspartate. Carbamoyl phosphate + L-Aspartate <=> Orthophosphate + N-Carbamoyl-L-aspartate (R01397, EC 2.1.3.2). Catalysed by aspartate carbamoyltransferase catalytic subunit: pyrB (O3K_22410); aspartate carbamoyltransferase regulatory subunit: O3K_22415.
3) N-Carbamoyl-L-aspartate <=> (S)-Dihydroorotate. (S)-Dihydroorotate + H2O <=> N-Carbamoyl-L-aspartate (R01993, EC 3.5.2.3). Catalysed by dihydroorotase: O3K_15250.
4) (S)-Dihydroorotate <=> Orotate. (S)-Dihydroorotate + Quinone <=> Orotate + Hydroquinone (R01868, EC 1.3.5.2). Catalysed by dihydroorotate dehydrogenase: O3K_16615.
5) Orotate + 5-Phospho-alpha-D-ribose 1-diphosphate <=> Orotidine 5'-phosphate. Orotidine 5'-phosphate + Diphosphate <=> Orotate + 5-Phospho-alpha-D-ribose 1-diphosphate (R01870, EC 2.4.2.10). Catalysed by orotate phosphoribosyltransferase: pyrE (O3K_00630).
6) Orotidine 5'-phosphate <=> UMP. Orotidine 5'-phosphate <=> UMP + CO2 (R00965, EC 4.1.1.23). Catalysed by orotidine-5'-phosphate decarboxylase: O3K_13935.

Reaction sequence 34
1) Acetyl-CoA + Oxaloacetate <=> Citrate. Reaction R00351 (gltA, O3K_19810), as in step 1 of reaction sequence 4.
2) Citrate <=> cis-Aconitate. Reaction R01325 (O3K_13960, O3K_17815, O3K_20975), as in step 2 of reaction sequence 4.
3) cis-Aconitate <=> Isocitrate. Reaction R01900 (O3K_13960, O3K_17815, O3K_20975), as in step 2 of reaction sequence 4.
4) Isocitrate <=> Glyoxylate. Isocitrate <=> Succinate + Glyoxylate (R00479, EC 4.1.3.1). Catalysed by isocitrate/methylisocitrate lyase: O3K_23805.
5) Acetyl-CoA + Glyoxylate <=> (S)-Malate. (S)-Malate + CoA <=> Acetyl-CoA + H2O + Glyoxylate (R00472, EC 2.3.3.9). Catalysed by malate synthase: O3K_04080, O3K_23810.
6) (S)-Malate <=> Oxaloacetate. Reaction R00342 (O3K_02785), as in step 10 of reaction sequence 4.

Reaction sequence 35
1) UDP-glucose <=> UDP-glucuronate. UDP-glucose + H2O + 2 NAD+ <=> UDP-glucuronate + 2 NADH + 2 H+ (R00286, EC 1.1.1.22). Catalysed by UDPglucose 6-dehydrogenase: O3K_09275.
2) UDP-glucuronate <=> UDP-L-Ara4O. UDP-glucuronate + NAD+ <=> UDP-L-Ara4O + CO2 + NADH + H+ (R07658, EC 1.1.1.305). Catalysed by UDP-4-amino-4-deoxy-L-arabinose formyltransferase / UDP-glucuronic acid dehydrogenase (UDP-4-keto-hexauronic acid decarboxylating): O3K_08215.
3) UDP-L-Ara4O <=> UDP-L-Ara4N. UDP-L-Ara4O + L-Glutamate <=> UDP-L-Ara4N + 2-Oxoglutarate (R07659, EC 2.6.1.87). Catalysed by UDP-4-amino-4-deoxy-L-arabinose-oxoglutarate aminotransferase: O3K_08225.
4) UDP-L-Ara4N <=> UDP-L-Ara4FN. 10-Formyltetrahydrofolate + UDP-L-Ara4N <=> Tetrahydrofolate + UDP-L-Ara4FN (R07660, EC 2.1.2.13). Catalysed by UDP-4-amino-4-deoxy-L-arabinose formyltransferase / UDP-glucuronic acid dehydrogenase (UDP-4-keto-hexauronic acid decarboxylating): O3K_08215.
5) UDP-L-Ara4FN <=> Undecaprenyl phosphate alpha-L-Ara4FN. UDP-L-Ara4FN + di-trans,poly-cis-Undecaprenyl phosphate <=> Undecaprenyl phosphate alpha-L-Ara4FN + UDP (R07661, EC 2.4.2.53). Catalysed by undecaprenyl-phosphate 4-deoxy-4-formamido-L-arabinose transferase: O3K_08220.
6) Undecaprenyl phosphate alpha-L-Ara4FN <=> Undecaprenyl phosphate alpha-L-Ara4N. Undecaprenyl phosphate alpha-L-Ara4FN + H2O <=> Undecaprenyl phosphate alpha-L-Ara4N + Formate (R07662, EC 3.5.1.-). Catalysed by undecaprenyl phosphate-alpha-L-ara4FN deformylase: O3K_08210.

Reaction sequence 36
1) UDP <=> dUDP. Reaction R02018 (O3K_06175, O3K_08310, nrdF, nrdB), as in step 7 of reaction sequence 21.
2) dUDP <=> dUTP. Reaction R02331 (ndk), as in step 8 of reaction sequence 21.
3) dUTP <=> dUMP. dUTP + H2O <=> dUMP + Diphosphate (R02100, EC 3.6.1.23). Catalysed by dUTP diphosphatase: dut (O3K_00640).
4) dUMP <=> dTMP. dUMP + 5,10-Methylenetetrahydrofolate <=> Dihydrofolate + dTMP (R02101, EC 2.1.1.45). Catalysed by thymidylate synthase: thyA (O3K_05375).
5) dTMP <=> dTDP. ATP + dTMP <=> ADP + dTDP (R02094, EC 2.7.4.9). Catalysed by dTMP kinase: tmk (O3K_15070).
6) dTDP <=> dTTP. ATP + dTDP <=> ADP + dTTP (R02093, EC 2.7.4.6). Catalysed by nucleoside-diphosphate kinase: ndk.

Reaction sequence 37 (genes listed for only part of it)
1) AMP <=> IMP. Reaction R00181. No gene is listed for this step.
2) IMP <=> Inosine. IMP + H2O <=> Inosine + Orthophosphate (R01126, EC 3.1.3.5, 3.1.3.-). Catalysed by 5'-nucleotidase: O3K_18265; 5'/3'-nucleotidase: surE (O3K_05810); 5'-nucleotidase / UDP-sugar diphosphatase: ushA (O3K_19090); GMP/IMP 5'-nucleotidase: O3K_02075.
3) From the substrate of step 1: AMP <=> Adenosine. AMP + H2O <=> Adenosine + Orthophosphate (R00183, EC 3.1.3.5). Catalysed by 5'-nucleotidase: O3K_18265; 5'/3'-nucleotidase: surE; 5'-nucleotidase / UDP-sugar diphosphatase: ushA.
4) Adenosine <=> Inosine. Adenosine + H2O <=> Inosine + Ammonia (R01560, EC 3.5.4.4). Catalysed by adenosine deaminase: O3K_12120; purine-nucleoside/S-methyl-5'-thioadenosine phosphorylase / adenosine deaminase: O3K_06455.
5) Inosine <=> Hypoxanthine. Inosine + Orthophosphate <=> Hypoxanthine + alpha-D-Ribose 1-phosphate (R01863, EC 2.4.2.1). Catalysed by purine-nucleoside phosphorylase: O3K_07370; purine-nucleoside phosphorylase: deoD (O3K_21625); purine-nucleoside/S-methyl-5'-thioadenosine phosphorylase / adenosine deaminase: O3K_06455; purine/pyrimidine-nucleoside phosphorylase: O3K_19555.
6) Hypoxanthine <=> Xanthine. Hypoxanthine + NAD+ + H2O <=> Xanthine + NADH + H+ (R01768, EC 1.17.1.4). Catalysed by xanthine dehydrogenase molybdenum-binding subunit: O3K_05135; xanthine dehydrogenase YagR molybdenum-binding subunit: O3K_20070; xanthine dehydrogenase YagS FAD-binding subunit: O3K_20065; xanthine dehydrogenase FAD-binding subunit: O3K_05130; xanthine dehydrogenase iron-sulfur-binding subunit: O3K_05125; xanthine dehydrogenase YagT iron-sulfur-binding subunit: O3K_20060.
7) Xanthine <=> Urate. Xanthine + NAD+ + H2O <=> Urate + NADH + H+ (R02103, EC 1.17.1.4). Catalysed by xanthine dehydrogenase molybdenum-binding subunit: O3K_05135; xanthine dehydrogenase YagR molybdenum-binding subunit: O3K_20070; xanthine dehydrogenase YagS FAD-binding subunit: O3K_20065; xanthine dehydrogenase FAD-binding subunit: O3K_05130; xanthine dehydrogenase iron-sulfur-binding subunit: O3K_05125; xanthine dehydrogenase YagT iron-sulfur-binding subunit: O3K_20060.

Reaction sequence 38
1) L-Glutamate <=> N-Acetyl-L-glutamate. Acetyl-CoA + L-Glutamate <=> CoA + N-Acetyl-L-glutamate (R00259, EC 2.3.1.1). Catalysed by amino-acid N-acetyltransferase: O3K_05420.
2) N-Acetyl-L-glutamate <=> N-Acetyl-L-glutamate 5-phosphate. ATP + N-Acetyl-L-glutamate <=> ADP + N-Acetyl-L-glutamate 5-phosphate (R02649, EC 2.7.2.8). Catalysed by acetylglutamate kinase: O3K_24035.
3) N-Acetyl-L-glutamate 5-phosphate <=> N-Acetyl-L-glutamate 5-semialdehyde. N-Acetyl-L-glutamate 5-semialdehyde + Orthophosphate + NADP+ <=> N-Acetyl-L-glutamate 5-phosphate + NADPH + H+ (R03443, EC 1.2.1.38). Catalysed by N-acetyl-gamma-glutamyl-phosphate reductase: argC (O3K_24040).
4) N-Acetyl-L-glutamate 5-semialdehyde <=> N-Acetylornithine. N-Acetylornithine + 2-Oxoglutarate <=> N-Acetyl-L-glutamate 5-semialdehyde + L-Glutamate (R02283, EC 2.6.1.11). Catalysed by acetylornithine/N-succinyldiaminopimelate aminotransferase: argD.
5) N-Acetylornithine <=> L-Ornithine. N-Acetylornithine + H2O <=> Acetate + L-Ornithine (R00669, EC 3.5.1.16). Catalysed by acetylornithine deacetylase: O3K_24045.

Reaction sequence 39
1) IMP <=> Xanthosine 5'-phosphate. IMP + NAD+ + H2O <=> Xanthosine 5'-phosphate + NADH + H+ (R01130, EC 1.1.1.205). Catalysed by IMP dehydrogenase: O3K_06875.
2) Xanthosine 5'-phosphate <=> GMP. ATP + Xanthosine 5'-phosphate + Ammonia <=> AMP + Diphosphate + GMP (R01230, EC 6.3.5.2). Catalysed by GMP synthase (glutamine-hydrolysing): guaA (O3K_06880). Alternatively: ATP + Xanthosine 5'-phosphate + L-Glutamine + H2O <=> AMP + Diphosphate + GMP + L-Glutamate (R01231, EC 6.3.5.2). Catalysed by GMP synthase (glutamine-hydrolysing): guaA.
3) GMP <=> GDP. ATP + GMP <=> ADP + GDP (R00332, EC 2.7.4.8). Catalysed by guanylate kinase: gmk (O3K_00600).
4) GDP <=> GTP. ATP + GDP <=> ADP + GTP (R00330, EC 2.7.4.6). Catalysed by nucleoside-diphosphate kinase: ndk.

Reaction sequence 40
1) UMP <=> UDP. ATP + UMP <=> ADP + UDP (R00158, EC 2.7.4.22). Catalysed by uridylate kinase: pyrH (O3K_20715).
2) UDP <=> UTP. ATP + UDP <=> ADP + UTP (R00156, EC 2.7.4.6). Catalysed by nucleoside-diphosphate kinase: ndk.
3) UTP <=> CTP. ATP + UTP + Ammonia <=> ADP + Orthophosphate + CTP (R00571, EC 6.3.4.2). Catalysed by CTP synthase: pyrG (O3K_05610). Alternatively: ATP + UTP + L-Glutamine + H2O <=> ADP + Orthophosphate + CTP + L-Glutamate (R00573, EC 6.3.4.2). Catalysed by CTP synthase: pyrG.
4) CTP <=> CDP. ATP + CDP <=> ADP + CTP (R00570, EC 2.7.4.6). Catalysed by nucleoside-diphosphate kinase: ndk.

Reaction sequence 41
1) Putrescine <=> gamma-L-Glutamylputrescine. ATP + L-Glutamate + Putrescine <=> ADP + Orthophosphate + gamma-L-Glutamylputrescine (R07414, EC 6.3.1.11). Catalysed by gamma-glutamylputrescine synthase: O3K_13845.
2) gamma-L-Glutamylputrescine <=> gamma-Glutamyl-gamma-aminobutyraldehyde. gamma-L-Glutamylputrescine + H2O + Oxygen <=> gamma-Glutamyl-gamma-aminobutyraldehyde + Ammonia + Hydrogen peroxide (R07415, EC 1.4.3.-). Catalysed by gamma-glutamylputrescine oxidase: O3K_13825.
3) gamma-Glutamyl-gamma-aminobutyraldehyde <=> 4-(L-gamma-Glutamylamino)butanoate. gamma-Glutamyl-gamma-aminobutyraldehyde + NAD+ + H2O <=> 4-(L-gamma-Glutamylamino)butanoate + NADH + H+ (R07417, EC 1.2.1.99). Catalysed by 4-(gamma-glutamylamino)butanal dehydrogenase: O3K_13830. Alternatively: gamma-Glutamyl-gamma-aminobutyraldehyde + NADP+ + H2O <=> 4-(L-gamma-Glutamylamino)butanoate + NADPH + H+ (R07418, EC 1.2.1.99). Catalysed by 4-(gamma-glutamylamino)butanal dehydrogenase: O3K_13830.
4) 4-(L-gamma-Glutamylamino)butanoate <=> 4-Aminobutanoate. 4-(L-gamma-Glutamylamino)butanoate + H2O <=> 4-Aminobutanoate + L-Glutamate (R07419, EC 3.5.1.94). Catalysed by gamma-glutamyl-gamma-aminobutyrate hydrolase: puuD (O3K_13840).

Reaction sequence 42
1) D-Glucuronate <=> D-Fructuronate (R01482, EC 5.3.1.12). Catalysed by glucuronate isomerase: O3K_03495.
2) D-Fructuronate <=> D-Mannonate. D-Mannonate + NAD+ <=> D-Fructuronate + NADH + H+ (R02454, EC 1.1.1.57). Catalysed by fructuronate reductase: O3K_12730, O3K_21915.
3) D-Mannonate <=> 2-Dehydro-3-deoxy-D-gluconate. D-Mannonate <=> 2-Dehydro-3-deoxy-D-gluconate + H2O (R05606, EC 4.2.1.8). Catalysed by mannonate dehydratase: O3K_21920; mannonate dehydratase: O3K_12715, O3K_24025.
4) 2-Dehydro-3-deoxy-D-gluconate <=> 2-Dehydro-3-deoxy-6-phospho-D-gluconate. ATP + 2-Dehydro-3-deoxy-D-gluconate <=> ADP + 2-Dehydro-3-deoxy-6-phospho-D-gluconate (R01541, EC 2.7.1.45). Catalysed by 2-dehydro-3-deoxygluconokinase: O3K_01265.
5) 2-Dehydro-3-deoxy-6-phospho-D-gluconate <=> Pyruvate + D-Glyceraldehyde 3-phosphate. 2-Dehydro-3-deoxy-6-phospho-D-gluconate <=> D-Glyceraldehyde 3-phosphate + Pyruvate (R05605, EC 4.1.2.14). Catalysed by 2-dehydro-3-deoxyphosphogluconate aldolase / (4S)-4-hydroxy-2-oxoglutarate aldolase: O3K_10685.

Reaction sequence 43
1) Sedoheptulose 7-phosphate <=> D-glycero-beta-D-manno-Heptose 7-phosphate (R05645, EC 5.3.1.28). Catalysed by D-sedoheptulose 7-phosphate isomerase: gmhA (O3K_20350).
2) D-glycero-beta-D-manno-Heptose 7-phosphate <=> D-glycero-beta-D-manno-Heptose 1,7-bisphosphate. ATP + D-glycero-beta-D-manno-Heptose 7-phosphate <=> ADP + D-glycero-beta-D-manno-Heptose 1,7-bisphosphate (R05646, EC 2.7.1.167). Catalysed by D-beta-D-heptose 7-phosphate kinase / D-beta-D-heptose 1-phosphate adenosyltransferase: O3K_03690.
3) D-glycero-beta-D-manno-Heptose 1,7-bisphosphate <=> D-glycero-beta-D-manno-Heptose 1-phosphate. D-glycero-beta-D-manno-Heptose 1,7-bisphosphate + H2O <=> D-glycero-beta-D-manno-Heptose 1-phosphate + Orthophosphate (R05647, EC 3.1.3.82). Catalysed by D-glycero-D-manno-heptose 1,7-bisphosphate phosphatase: O3K_20555.
4) D-glycero-beta-D-manno-Heptose 1-phosphate <=> ADP-D-glycero-beta-D-manno-heptose. ATP + D-glycero-beta-D-manno-Heptose 1-phosphate <=> Diphosphate + ADP-D-glycero-beta-D-manno-heptose (R05644, EC 2.7.7.70). Catalysed by D-beta-D-heptose 7-phosphate kinase / D-beta-D-heptose 1-phosphate adenosyltransferase: O3K_03690.
5) ADP-D-glycero-beta-D-manno-heptose <=> ADP-L-glycero-beta-D-manno-heptose (R05176, EC 5.1.3.20). Catalysed by ADP-L-glycero-D-manno-heptose 6-epimerase: rfaD (O3K_00730).

Reaction sequence 44
1) L-Aspartate <=> Iminoaspartate. L-Aspartate + Oxygen <=> Iminoaspartate + Hydrogen peroxide (R00481, EC 1.4.3.16). Catalysed by L-aspartate oxidase: O3K_06535.
2) Iminoaspartate <=> Quinolinate. Quinolinate + 2 H2O + Orthophosphate <=> Iminoaspartate + Glycerone phosphate (R04292, EC 2.5.1.72). Catalysed by quinolinate synthase: O3K_17920.
3) Quinolinate <=> Nicotinate D-ribonucleotide. Nicotinate D-ribonucleotide + Diphosphate + CO2 <=> Quinolinate + 5-Phospho-alpha-D-ribose 1-diphosphate (R03348, EC 2.4.2.19). Catalysed by nicotinate-nucleotide pyrophosphorylase (carboxylating): O3K_21020.
4) Nicotinate D-ribonucleotide <=> Deamino-NAD+. ATP + Nicotinate D-ribonucleotide <=> Diphosphate + Deamino-NAD+ (R03005, EC 2.7.7.1, 2.7.7.18). Catalysed by nicotinate-nucleotide adenylyltransferase: nadD (O3K_18395); HTH-type transcriptional regulator, transcriptional repressor of NAD biosynthesis genes: O3K_21595.
5) Deamino-NAD+ <=> NAD+. ATP + Deamino-NAD+ + Ammonia <=> AMP + Diphosphate + NAD+ (R00189, EC 6.3.1.5). Catalysed by NAD+ synthase: nadE (O3K_11265).

Reaction sequence 45
1) L-Valine <=> 3-Methyl-2-oxobutanoic acid. Reaction R01214 (O3K_25015), as in step 5 of reaction sequence 7.
2) 3-Methyl-2-oxobutanoic acid <=> 2-Dehydropantoate. 5,10-Methylenetetrahydrofolate + 3-Methyl-2-oxobutanoic acid + H2O <=> Tetrahydrofolate + 2-Dehydropantoate (R01226, EC 2.1.2.11). Catalysed by 3-methyl-2-oxobutanoate hydroxymethyltransferase: panB (O3K_20895).
3) 2-Dehydropantoate <=> (R)-Pantoate. (R)-Pantoate + NADP+ <=> 2-Dehydropantoate + NADPH + H+ (R02472, EC 1.1.1.169). Catalysed by 2-dehydropantoate 2-reductase: O3K_19380.
4) New starting compound: L-Aspartate <=> beta-Alanine. L-Aspartate <=> beta-Alanine + CO2 (R00489, EC 4.1.1.11, 4.1.1.15). Catalysed by aspartate 1-decarboxylase: O3K_20910; glutamate decarboxylase: O3K_01310, O3K_01315, O3K_13030.
5) (R)-Pantoate + beta-Alanine <=> Pantothenate. ATP + (R)-Pantoate + beta-Alanine <=> AMP + Diphosphate + Pantothenate (R02473, EC 6.3.2.1). Catalysed by pantoate--beta-alanine ligase: panC (O3K_20900).

Reaction sequence 46
1) Pantothenate <=> D-4'-Phosphopantothenate. ATP + Pantothenate <=> ADP + D-4'-Phosphopantothenate (R03018, EC 2.7.1.33). Catalysed by type I pantothenate kinase: O3K_23970.
2) D-4'-Phosphopantothenate <=> (R)-4'-Phosphopantothenoyl-L-cysteine. CTP + D-4'-Phosphopantothenate + L-Cysteine <=> CMP + Diphosphate + (R)-4'-Phosphopantothenoyl-L-cysteine (R04231, EC 6.3.2.5). Catalysed by phosphopantothenoylcysteine decarboxylase / phosphopantothenate---cysteine ligase: O3K_00645.
3) (R)-4'-Phosphopantothenoyl-L-cysteine <=> Pantetheine 4'-phosphate. (R)-4'-Phosphopantothenoyl-L-cysteine <=> Pantetheine 4'-phosphate + CO2 (R03269, EC 4.1.1.36). Catalysed by phosphopantothenoylcysteine decarboxylase / phosphopantothenate---cysteine ligase: O3K_00645.
4) Pantetheine 4'-phosphate <=> Dephospho-CoA. ATP + Pantetheine 4'-phosphate <=> Diphosphate + Dephospho-CoA (R03035, EC 2.7.7.3). Catalysed by pantetheine-phosphate adenylyltransferase: coaD (O3K_00670).
5) Dephospho-CoA <=> CoA. ATP + Dephospho-CoA <=> ADP + CoA (R00130, EC 2.7.1.24). Catalysed by dephospho-CoA kinase: coaE (O3K_21045).

Reaction sequence 47
1) Pimeloyl-[acyl-carrier protein] <=> 8-Amino-7-oxononanoate. Pimeloyl-[acyl-carrier protein] + L-Alanine <=> 8-Amino-7-oxononanoate + Acyl-carrier protein + CO2 (R10124, EC 2.3.1.47). Catalysed by 8-amino-7-oxononanoate synthase: O3K_04030, O3K_17475.
2) New starting compound: Pimeloyl-CoA <=> 8-Amino-7-oxononanoate. Pimeloyl-CoA + L-Alanine <=> 8-Amino-7-oxononanoate + CoA + CO2 (R03210, EC 2.3.1.47). Catalysed by 8-amino-7-oxononanoate synthase: O3K_04030, O3K_17475.
3) 8-Amino-7-oxononanoate <=> 7,8-Diaminononanoate. S-Adenosyl-L-methionine + 8-Amino-7-oxononanoate <=> S-Adenosyl-4-methylthio-2-oxobutanoate + 7,8-Diaminononanoate (R03231, EC 2.6.1.62). Catalysed by adenosylmethionine---8-amino-7-oxononanoate aminotransferase: O3K_17485.
4) 7,8-Diaminononanoate <=> Dethiobiotin. ATP + 7,8-Diaminononanoate + CO2 <=> ADP + Orthophosphate + Dethiobiotin (R03182, EC 6.3.3.3). Catalysed by dethiobiotin synthetase: O3K_12275, bioD (O3K_17465).
5) Dethiobiotin <=> Biotin. Dethiobiotin + Sulfur donor + 2 S-Adenosyl-L-methionine + 2 e- + 2 H+ <=> Biotin + 2 L-Methionine + 2 5'-Deoxyadenosine (R01078, EC 2.8.1.6). Catalysed by biotin synthase: O3K_17480.

Reaction sequence 48
1) Ascorbate <=> L-Ascorbate 6-phosphate. Protein N(pi)-phospho-L-histidine + Ascorbate <=> Protein histidine + L-Ascorbate 6-phosphate (R07671, EC 2.7.1.194). Catalysed by ascorbate PTS system EIIA or EIIAB component: O3K_22180, O3K_22665; ascorbate PTS system EIIB component: O3K_22175, O3K_22670; ascorbate PTS system EIIC component: O3K_22170, ulaA (O3K_22675).
2) L-Ascorbate 6-phosphate <=> 3-Dehydro-L-gulonate 6-phosphate. L-Ascorbate 6-phosphate + H2O <=> 3-Dehydro-L-gulonate 6-phosphate (R07677, EC 3.1.1.-). Catalysed by L-ascorbate 6-phosphate lactonase: O3K_22680.
3) 3-Dehydro-L-gulonate 6-phosphate <=> L-Xylulose 5-phosphate. 3-Dehydro-L-gulonate 6-phosphate + H+ <=> L-Xylulose 5-phosphate + CO2 (R07125, EC 4.1.1.85). Catalysed by 3-dehydro-L-gulonate-6-phosphate decarboxylase: sgbH (O3K_00945), ulaD (O3K_22660).
4) L-Xylulose 5-phosphate <=> L-Ribulose 5-phosphate. L-Ribulose 5-phosphate <=> L-Xylulose 5-phosphate (R03244, EC 5.1.3.22). Catalysed by L-ribulose-5-phosphate 3-epimerase: O3K_00940, O3K_22655.
5) L-Ribulose 5-phosphate <=> D-Xylulose 5-phosphate (R05850, EC 5.1.3.4). Catalysed by L-ribulose-5-phosphate 4-epimerase: sgbE (O3K_00935), araD (O3K_21250), sgaE (O3K_22650).

Reaction sequence 49
1) D-Galactonate <=> 2-Dehydro-3-deoxy-D-galactonate. D-Galactonate <=> 2-Dehydro-3-deoxy-D-galactonate + H2O (R03033, EC 4.2.1.6). Catalysed by galactonate dehydratase: O3K_00060.
2) 2-Dehydro-3-deoxy-D-galactonate <=> 2-Dehydro-3-deoxy-6-phospho-D-galactonate. ATP + 2-Dehydro-3-deoxy-D-galactonate <=> ADP + 2-Dehydro-3-deoxy-6-phospho-D-galactonate (R03387, EC 2.7.1.58). Catalysed by 2-dehydro-3-deoxygalactonokinase: O3K_00050.
3) 2-Dehydro-3-deoxy-6-phospho-D-galactonate <=> D-Glyceraldehyde 3-phosphate. 2-Dehydro-3-deoxy-6-phospho-D-galactonate <=> Pyruvate + D-Glyceraldehyde 3-phosphate (R01064, EC 4.1.2.21). Catalysed by 2-dehydro-3-deoxyphosphogalactonate aldolase: O3K_00055.
4) D-Glyceraldehyde 3-phosphate <=> 3-Phospho-D-glyceroyl phosphate. Reaction R01061 (gapA, O3K_13415), as in step 6 of reaction sequence 11.
5) 3-Phospho-D-glyceroyl phosphate <=> 3-Phospho-D-glycerate. Reaction R01512 (pgk), as in step 7 of reaction sequence 11.

Reaction sequence 50
1) Nitrate <=> Nitrite. Nitrite + Acceptor + H2O <=> Nitrate + Reduced acceptor (R00798, EC 1.7.99.-). Catalysed by nitrate reductase / nitrite oxidoreductase, alpha subunit: O3K_13155, O3K_14520; nitrate reductase / nitrite oxidoreductase, beta subunit: O3K_13160, O3K_14515; nitrate reductase gamma subunit: O3K_13170, O3K_14505; nitrate reductase (cytochrome): O3K_08420; nitrate reductase (cytochrome), electron transfer subunit: napB (O3K_08435). Alternatively: Nitrate + Hydroquinone <=> Nitrite + Quinone + H2O (R09497, EC 1.7.5.1). Catalysed by nitrate reductase / nitrite oxidoreductase, alpha subunit: O3K_13155, O3K_14520; nitrate reductase / nitrite oxidoreductase, beta subunit: O3K_13160, O3K_14515; nitrate reductase gamma subunit: O3K_13170, O3K_14505. Alternatively: 2 Ferrocytochrome + Nitrate <=> 2 Ferricytochrome + Nitrite + H2O (R03071, EC 1.9.6.1). Catalysed by nitrate reductase (cytochrome): O3K_08420.
2) Nitrite <=> Ammonia. Ammonia + 3 NAD+ + 2 H2O <=> Nitrite + 3 NADH + 3 H+ (R00787, EC 1.7.1.15). Catalysed by nitrite reductase (NADH) large subunit: O3K_02240; nitrite reductase (NADH) small subunit: nirD (O3K_02235). Alternatively: Ammonia + 2 H2O + 6 Ferricytochrome c <=> Nitrite + 6 Ferrocytochrome c + 6 H+ (R05712, EC 1.7.2.2). Catalysed by nitrite reductase (cytochrome c-552): nrfA (O3K_23500).

Reaction sequence 51
1) D-Galacturonate <=> D-Tagaturonate (R01983, EC 5.3.1.12). Catalysed by glucuronate isomerase: O3K_03495.
2) D-Tagaturonate <=> D-Altronate. D-Altronate + NAD+ <=> D-Tagaturonate + NADH + H+ (R02555, EC 1.1.1.58). Catalysed by tagaturonate reductase: O3K_12875.
3) D-Altronate <=> 2-Dehydro-3-deoxy-D-gluconate. D-Altronate <=> 2-Dehydro-3-deoxy-D-gluconate + H2O (R01540, EC 4.2.1.7). Catalysed by altronate hydrolase: O3K_03500.
4) 2-Dehydro-3-deoxy-D-gluconate <=> 2-Dehydro-3-deoxy-6-phospho-D-gluconate. Reaction R01541 (O3K_01265), as in step 4 of reaction sequence 42.
5) 2-Dehydro-3-deoxy-6-phospho-D-gluconate <=> Pyruvate + D-Glyceraldehyde 3-phosphate. Reaction R05605 (O3K_10685), as in step 5 of reaction sequence 42.

Reaction sequence 52
1) L-Arginine <=> N2-Succinyl-L-arginine. Succinyl-CoA + L-Arginine <=> CoA + N2-Succinyl-L-arginine (R00832, EC 2.3.1.109). Catalysed by arginine N-succinyltransferase: O3K_11225.
2) N2-Succinyl-L-arginine <=> N2-Succinyl-L-ornithine. N2-Succinyl-L-arginine + 2 H2O <=> N2-Succinyl-L-ornithine + CO2 + 2 Ammonia (R04189, EC 3.5.3.23). Catalysed by succinylarginine dihydrolase: O3K_11235.
3) N2-Succinyl-L-ornithine <=> N-Succinyl-L-glutamate 5-semialdehyde. N2-Succinyl-L-ornithine + 2-Oxoglutarate <=> N-Succinyl-L-glutamate 5-semialdehyde + L-Glutamate (R04217, EC 2.6.1.81). Catalysed by succinylornithine aminotransferase: O3K_11220.
4) N-Succinyl-L-glutamate 5-semialdehyde <=> N-Succinyl-L-glutamate. N-Succinyl-L-glutamate 5-semialdehyde + NAD+ + H2O <=> N-Succinyl-L-glutamate + NADH + H+ (R05049, EC 1.2.1.71). Catalysed by succinylglutamic semialdehyde dehydrogenase: astD (O3K_11230).
5) N-Succinyl-L-glutamate <=> L-Glutamate. N-Succinyl-L-glutamate + H2O <=> L-Glutamate + Succinate (R00411, EC 3.5.1.96). Catalysed by succinylglutamate desuccinylase: O3K_11240.

Reaction sequence 53
1) GTP <=> (8S)-3',8-Cyclo-7,8-dihydroguanosine 5'-triphosphate. GTP + S-Adenosyl-L-methionine + Reduced acceptor <=> (8S)-3',8-Cyclo-7,8-dihydroguanosine 5'-triphosphate + 5'-Deoxyadenosine + L-Methionine + Acceptor (R09394, EC 4.1.99.22). Catalysed by GTP 3',8-cyclase: moaA (O3K_17450).
2) (8S)-3',8-Cyclo-7,8-dihydroguanosine 5'-triphosphate <=> Precursor Z. (8S)-3',8-Cyclo-7,8-dihydroguanosine 5'-triphosphate + H2O <=> Precursor Z + Diphosphate (R11372, EC 4.6.1.17). Catalysed by cyclic pyranopterin monophosphate synthase: moaC (O3K_17440).
3) Precursor Z <=> Molybdopterin. Precursor Z + 2 Thiocarboxy-[sulfur-carrier protein] <=> Molybdopterin + 2 Sulfur-carrier protein (R09395, EC 2.8.1.12). Catalysed by molybdopterin synthase catalytic subunit: moaE (O3K_17430).
4) Molybdopterin <=> Adenylated molybdopterin. ATP + Molybdopterin <=> Diphosphate + Adenylated molybdopterin (R09726, EC 2.7.7.75). Catalysed by molybdopterin adenylyltransferase: O3K_17445; molybdopterin adenylyltransferase: mogA (O3K_21495).
5) Adenylated molybdopterin <=> Molybdoenzyme molybdenum cofactor. Adenylated molybdopterin + Molybdate <=> Molybdoenzyme molybdenum cofactor + AMP + H2O (R09735, EC 2.10.1.1). Catalysed by molybdopterin molybdotransferase: O3K_17210.

This pathway is Metabolic pathways - Escherichia coli O104:H4 2011C-3493 (EAEC).
KEGG pathway esl01100
